One subsystem of Path2Models BMID000000142139, a genome-scale metabolic model of Cronobacter sakazakii SP291: 2 reactions and 2 genes.
The model assigns no subsystems; reactions are grouped by the KEGG pathway of their KEGG reaction, so a group may be only a fragment of its pathway. Arrows are two-way because the pipeline did not curate directions.

- H(+) + NADH(2-) + acetyl-CoA(4-) ⇌ CoA + acetaldehyde + NAD(+) in the intracellular. acetaldehyde:NAD+ oxidoreductase (CoA-acetylating) (EC 1.2.1.10), encoded by CSSP291_07430.
- (3E)-2-oxohex-3-enedioate ⇌ (3E)-2-oxohex-3-enedioate in the intracellular. R03966 (EC 5.3.2.-, 5.3.2.6), encoded by CSSP291_08950.

Genes: CSSP291_08950, CSSP291_07430

Subsystem: Dioxin degradation